Metabolic pathways - Shigella flexneri 2002017 (serotype Fxv) (part 8 of 9)
KEGG pathway sfe01100
Organism: Shigella flexneri 2002017 (serotype Fxv) (Prokaryotes > Bacteria > Enterobacteria > Shigella)
Projected from a reference pathway through KEGG orthologs, so not all of it need apply to this organism.

## Further reactions
- Nicotinate D-ribonucleotide <=> Nicotinate D-ribonucleoside. Nicotinate D-ribonucleotide + H2O <=> Nicotinate D-ribonucleoside + Orthophosphate (R03346, EC 3.1.3.5). Catalysed by 5'/3'-nucleotidase: surE; 5'-nucleotidase / UDP-sugar diphosphatase: ushA.
- Nicotinate D-ribonucleoside <=> Nicotinate. Nicotinate D-ribonucleoside + Orthophosphate <=> Nicotinate + alpha-D-Ribose 1-phosphate + H+ (R02295, EC 2.4.2.1). Catalysed by purine-nucleoside phosphorylase: deoD.
- NAD+ <=> NADP+. ATP + NAD+ <=> ADP + NADP+ (R00104, EC 2.7.1.23). Catalysed by NAD+ kinase: nadK (SFxv_2933).
- NAD+ <=> NADP+. NADPH + NAD+ <=> NADP+ + NADH (R00112, EC 1.6.1.1). Catalysed by NAD(P) transhydrogenase: sthA (SFxv_4407).
- NAD+ <=> Nicotinamide. NAD+ + Histone N6-acetyl-L-lysine + H2O <=> Nicotinamide + Histone-L-lysine + O-Acetyl-ADP-ribose + H+ (R10633, EC 2.3.1.286). Catalysed by NAD-dependent protein deacetylase/lipoamidase: cobB (SFxv_1277).
- NAD+ <=> Nicotinamide. NAD+ + Protein N6-acetyl-L-lysine + H2O <=> Nicotinamide + Protein lysine + O-Acetyl-ADP-ribose + H+ (R10634, EC 2.3.1.286). Catalysed by NAD-dependent protein deacetylase/lipoamidase: cobB.
- NAD+ <=> NADP+. NADPH + NAD+ + H+ <=> NADP+ + NADH + H+ (R13176, EC 7.1.1.1). Catalysed by proton-translocating NAD(P)+ transhydrogenase subunit alpha: pntA (SFxv_1820); proton-translocating NAD(P)+ transhydrogenase subunit beta: pntB (SFxv_1819).
- dGDP <=> dGTP. dGTP + Pyruvate <=> dGDP + Phosphoenolpyruvate (R01858, EC 2.7.1.40). Catalysed by pyruvate kinase: pykF, pykA.
- dGDP <=> dGMP. ATP + dGMP <=> ADP + dGDP (R02090, EC 2.7.4.8). Catalysed by guanylate kinase: gmk.
- dCDP <=> dCMP. ATP + dCMP <=> ADP + dCDP (R01665, EC 2.7.4.25). Catalysed by CMP/dCMP kinase: cmk.
- L-Galactonate <=> D-Tagaturonate. L-Galactonate + NAD+ <=> D-Tagaturonate + NADH + H+ (R12146, EC 1.1.1.414). Catalysed by L-galactonate 5-dehydrogenase: SFxv_4783.
- L-Alanine <=> D-Alanine (R00401, EC 5.1.1.1). Catalysed by alanine racemase: dadX (SFxv_1353), alr (SFxv_4528).
- Formate <=> CO2. Formate + NAD+ <=> H+ + CO2 + NADH (R00519, EC 1.17.1.9). Catalysed by formate dehydrogenase iron-sulfur subunit: fdoH (SFxv_4326); formate dehydrogenase subunit gamma: fdoI (SFxv_4325).
- Formyl-CoA <=> Oxalyl-CoA. Oxalyl-CoA <=> Formyl-CoA + CO2 (R01908, EC 4.1.1.8). Catalysed by oxalyl-CoA decarboxylase: oxc (SFxv_2685).
- Formyl-CoA + Oxalate <=> Oxalyl-CoA + Formate. Formyl-CoA + Oxalate <=> Formate + Oxalyl-CoA (R07290, EC 2.8.3.16). Catalysed by formyl-CoA transferase: frc (SFxv_2686).
- Indole <=> L-Tryptophan. L-Tryptophan + H2O <=> Indole + Pyruvate + Ammonia (R00673, EC 4.1.99.1). Catalysed by tryptophanase: tnaA (SFxv_4081).
- Indole <=> L-Tryptophan. L-Serine + Indole <=> L-Tryptophan + H2O (R00674, EC 4.2.1.20). Catalysed by tryptophan synthase alpha chain: trpA; tryptophan synthase beta chain: trpB.
- 3-Dehydroshikimate <=> Shikimate. Shikimate + NAD+ <=> 3-Dehydroshikimate + NADH + H+ (R06847, EC 1.1.1.282). Catalysed by quinate/shikimate dehydrogenase: ydiB.
- Pyridoxal phosphate <=> Pyridoxamine phosphate. Pyridoxamine phosphate + H2O + Oxygen <=> Pyridoxal phosphate + Ammonia + Hydrogen peroxide (R00277, EC 1.4.3.5). Catalysed by pyridoxamine 5'-phosphate oxidase: pdxH.
- Pyridoxamine phosphate <=> Pyridoxamine. ATP + Pyridoxamine <=> ADP + Pyridoxamine phosphate (R02493, EC 2.7.1.35). Catalysed by pyridoxine kinase: pdxY, pdxK.
- D-Glucono-1,5-lactone <=> D-Glucose. D-Glucose + Ubiquinone <=> D-Glucono-1,5-lactone + Ubiquinol (R06620, EC 1.1.5.2). Catalysed by quinoprotein glucose dehydrogenase: gcd (SFxv_0127).
- D-Gluconic acid <=> 6-Phospho-D-gluconate. ATP + D-Gluconic acid <=> ADP + 6-Phospho-D-gluconate (R01737, EC 2.7.1.12). Catalysed by gluconokinase: gntK (SFxv_3776).
- 2-Dehydro-3-deoxy-D-gluconate <=> (4S)-4,6-Dihydroxy-2,5-dioxohexanoate. 2-Dehydro-3-deoxy-D-gluconate + NAD+ <=> (4S)-4,6-Dihydroxy-2,5-dioxohexanoate + NADH + H+ (R01542, EC 1.1.1.127). Catalysed by 2-dehydro-3-deoxy-D-gluconate 5-dehydrogenase: kduD (SFxv_3126).
- O-Phospho-L-serine <=> L-Cysteine. O-Phospho-L-serine + Hydrogen sulfide <=> L-Cysteine + Orthophosphate (R07274, EC 2.5.1.47). Catalysed by cysteine synthase: cysK.
- Thiamine <=> Thiamin monophosphate. ATP + Thiamine <=> ADP + Thiamin monophosphate (R02134, EC 2.7.1.89). Catalysed by thiamine kinase: thiK (SFxv_1263).
- Thymine <=> Thymidine. Thymidine + Orthophosphate <=> Thymine + 2-Deoxy-D-ribose 1-phosphate (R01570, EC 2.4.2.2, 2.4.2.4). Catalysed by thymidine phosphorylase: deoA (SFxv_4807); purine/pyrimidine-nucleoside phosphorylase: yaiE.
- Thymidine <=> dTMP. ATP + Thymidine <=> ADP + dTMP (R01567, EC 2.7.1.21). Catalysed by thymidine kinase: tdk (SFxv_1411).
- dTTP <=> dTMP. dTTP + H2O <=> dTMP + Diphosphate (R11323, EC 3.6.1.9, 3.6.1.-). Catalysed by nucleoside triphosphate diphosphatase: mazG; nucleoside triphosphate pyrophosphatase: yhdE.
- dTMP <=> Thymine. dTMP + H2O <=> Thymine + 2-Deoxy-D-ribose 1-phosphate (R12956, EC 3.2.2.10). Catalysed by pyrimidine/purine-5'-nucleotide nucleosidase: SFxv_3080.
- Thymidine <=> dTMP. dTMP + H2O <=> Thymidine + Orthophosphate (R01569, EC 3.1.3.5, 3.1.3.89, 3.1.3.-). Catalysed by 5'/3'-nucleotidase: surE; 5'-deoxynucleotidase: yfbR; pyrimidine 5'-nucleotidase: yjjG; 5'-nucleotidase / UDP-sugar diphosphatase: ushA.
- 7,8-Diaminononanoate <=> 8-Amino-7-(carboxyamino)nonanoate. 7,8-Diaminononanoate + CO2 <=> 8-Amino-7-(carboxyamino)nonanoate (R12933, EC 6.3.3.3). Catalysed by dethiobiotin synthetase: bioD, ynfK.
- 3-Hydroxypimeloyl-CoA <=> 3-Oxopimeloyl-CoA. 3-Hydroxypimeloyl-CoA + NAD+ <=> 3-Oxopimeloyl-CoA + NADH + H+ (R05305, EC 1.1.1.35). Catalysed by 3-hydroxyacyl-CoA dehydrogenase / enoyl-CoA hydratase / 3-hydroxybutyryl-CoA epimerase: fadJ; 3-hydroxyacyl-CoA dehydrogenase / enoyl-CoA hydratase / 3-hydroxybutyryl-CoA epimerase / enoyl-CoA isomerase: fadB.
- 3-Oxopimeloyl-CoA <=> Glutaryl-CoA. 3-Oxopimeloyl-CoA + CoA <=> Glutaryl-CoA + Acetyl-CoA (R05586, EC 2.3.1.16). Catalysed by acetyl-CoA acyltransferase: fadI, fadA.
- Biotin <=> Biotinyl-5'-AMP. ATP + Biotin <=> Diphosphate + Biotinyl-5'-AMP (R01074, EC 6.3.4.15). Catalysed by BirA family transcriptional regulator, biotin operon repressor / biotin---[acetyl-CoA-carboxylase] ligase: birA (SFxv_4416).
- Biotinyl-5'-AMP <=> Holo-[carboxylase]. Biotinyl-5'-AMP + Apo-[carboxylase] <=> AMP + Holo-[carboxylase] (R05145, EC 6.3.4.15). Catalysed by BirA family transcriptional regulator, biotin operon repressor / biotin---[acetyl-CoA-carboxylase] ligase: birA.
- Allantoate <=> (S)-Ureidoglycine. Allantoate + H2O <=> (S)-Ureidoglycine + Ammonia + CO2 (R02423, EC 3.5.3.9). Catalysed by allantoate deiminase: SFxv_0497.
- (S)-Ureidoglycolate <=> Urea. (S)-Ureidoglycolate <=> Glyoxylate + Urea (R00776, EC 4.3.2.3). Catalysed by ureidoglycolate lyase: allA (SFxv_0490).
- HCO3- <=> CO2. HCO3- + H+ <=> CO2 + H2O (R10092, EC 4.2.1.1). Catalysed by carbonic anhydrase: can (SFxv_0129).
- Starch <=> Dextrin. Starch <=> Dextrin + Maltose (R02112, EC 3.2.1.1). Catalysed by alpha-amylase: amyA (SFxv_2199), malS (SFxv_3939).
- Maltodextrin <=> Maltose. Maltodextrin + H2O <=> Maltose (R11262, EC 3.2.1.1). Catalysed by alpha-amylase: amyA, malS.
- Maltose <=> D-Glucose. Maltose + H2O <=> 2 D-Glucose (R00028, EC 3.2.1.20). Catalysed by alpha-glucosidase: malZ.
- Maltose <=> D-Glucose. Amylose + n D-Glucose <=> n Maltose (R05196, EC 2.4.1.25). Catalysed by 4-alpha-glucanotransferase: malQ.
- Tetrahydrobiopterin <=> 7,8-Dihydrobiopterin. Tetrahydrobiopterin + NADP+ <=> 7,8-Dihydrobiopterin + NADPH + H+ (R11765, EC 1.5.1.3). Catalysed by dihydrofolate reductase: folA.
- O-Acetyl-L-serine <=> S-Sulfo-L-cysteine. O-Acetyl-L-serine + Thiosulfate <=> S-Sulfo-L-cysteine + Acetate (R03132, EC 2.5.1.144). Catalysed by S-sulfo-L-cysteine synthase (O-acetyl-L-serine-dependent): cysM (SFxv_2726).
- Naringenin <=> Naringenin 7-O-beta-D-glucoside. Naringenin 7-O-beta-D-glucoside + H2O <=> Naringenin + beta-D-Glucose (R13081, EC 3.2.1.21). Catalysed by beta-glucosidase: bglX.
- N-Acetylneuraminate <=> N-Acetyl-D-mannosamine. N-Acetylneuraminate <=> N-Acetyl-D-mannosamine + Pyruvate (R01811, EC 4.1.3.3). Catalysed by N-acetylneuraminate lyase: nanA (SFxv_3573).
- (S)-4-Hydroxymandelonitrile <=> Dhurrin. Dhurrin + H2O <=> (S)-4-Hydroxymandelonitrile + beta-D-Glucose (R10035, EC 3.2.1.21). Catalysed by beta-glucosidase: bglX.
- Reduced FMN <=> FMN. Reduced FMN + NADP+ <=> FMN + NADPH + H+ (R05706, EC 1.5.1.38). Catalysed by FMN reductase: ssuE.
- Reduced FMN <=> Prenylated FMNH2. Dimethylallyl phosphate + Reduced FMN <=> Prenylated FMNH2 + Orthophosphate (R11225, EC 2.5.1.129). Catalysed by flavin prenyltransferase: ubiX, SFxv_3029.
- 2-Hydroxyhepta-2,4-dienedioate <=> 2,4-Dihydroxyhept-2-enedioate. 2-Hydroxyhepta-2,4-dienedioate + H2O <=> 2,4-Dihydroxyhept-2-enedioate (R06897, EC 4.2.1.-). Catalysed by 2-oxo-hept-3-ene-1,7-dioate hydratase: SFxv_4774.
- 2-Oxohept-3-enedioate <=> 2,4-Dihydroxyhept-2-enedioate. 2-Oxohept-3-enedioate + H2O <=> 2,4-Dihydroxyhept-2-enedioate (R04132, EC 4.2.1.-). Catalysed by 2-oxo-hept-3-ene-1,7-dioate hydratase: SFxv_4774.
- L-Ribulose 5-phosphate <=> L-Ribulose. ATP + L-Ribulose <=> ADP + L-Ribulose 5-phosphate (R02439, EC 2.7.1.16). Catalysed by L-ribulokinase: araB.
- Trimethylamine <=> Trimethylamine N-oxide. Trimethylamine + 2 Ferricytochrome c + H2O <=> Trimethylamine N-oxide + 2 Ferrocytochrome c + 2 H+ (R02560, EC 1.7.2.3). Catalysed by trimethylamine-N-oxide reductase (cytochrome c): torZ (SFxv_2137).
- Molybdoenzyme molybdenum cofactor <=> Guanylyl molybdenum cofactor. Molybdoenzyme molybdenum cofactor + GTP <=> Guanylyl molybdenum cofactor + Diphosphate (R11581, EC 2.7.7.77). Catalysed by molybdenum cofactor guanylyltransferase: mobA (SFxv_4283).
- Ureidoacrylate <=> Aminoacrylate. Ureidoacrylate + H2O <=> Aminoacrylate + Carbamate (R09980, EC 3.5.1.110). Catalysed by ureidoacrylate peracid hydrolase: rutB.
- 5-Oxoproline <=> L-Glutamate. ATP + 5-Oxoproline + 2 H2O <=> ADP + Orthophosphate + L-Glutamate (R00251, EC 3.5.2.9). Catalysed by 5-oxoprolinase (ATP-hydrolysing) subunit A: ybgL (SFxv_0644); 5-oxoprolinase (ATP-hydrolysing) subunit B: ybgJ (SFxv_0646).
- Propanoate <=> Propanoyl phosphate. ATP + Propanoate <=> ADP + Propanoyl phosphate (R01353, EC 2.7.2.1, 2.7.2.15). Catalysed by acetate kinase: ackA; propionate kinase: tdcD (SFxv_3462).
- D-Tagatose 6-phosphate <=> D-Tagatose 1,6-bisphosphate. D-Tagatose 6-phosphate + ATP <=> D-Tagatose 1,6-bisphosphate + ADP (R03236, EC 2.7.1.11). Catalysed by 6-phosphofructokinase 1: pfkA; 6-phosphofructokinase 2: pfkB.
- D-Tagatose 1,6-bisphosphate <=> D-Glyceraldehyde 3-phosphate. D-Tagatose 1,6-bisphosphate <=> Glycerone phosphate + D-Glyceraldehyde 3-phosphate (R01069, EC 4.1.2.40). Catalysed by tagatose 1,6-diphosphate aldolase GatY/KbaY: gatY (SFxv_2387); D-tagatose-1,6-bisphosphate aldolase subunit GatZ/KbaZ: kbaZ (SFxv_3478).
- D-Tagatose 6-phosphate <=> D-Tagatose 1,6-bisphosphate. CTP + D-Tagatose 6-phosphate <=> CDP + D-Tagatose 1,6-bisphosphate (R03237, EC 2.7.1.11). Catalysed by 6-phosphofructokinase 1: pfkA; 6-phosphofructokinase 2: pfkB.
- D-Tagatose 6-phosphate <=> D-Tagatose 1,6-bisphosphate. UTP + D-Tagatose 6-phosphate <=> UDP + D-Tagatose 1,6-bisphosphate (R03238, EC 2.7.1.11). Catalysed by 6-phosphofructokinase 1: pfkA; 6-phosphofructokinase 2: pfkB.
- D-Tagatose 6-phosphate <=> D-Tagatose 1,6-bisphosphate. ITP + D-Tagatose 6-phosphate <=> IDP + D-Tagatose 1,6-bisphosphate (R03239, EC 2.7.1.11). Catalysed by 6-phosphofructokinase 1: pfkA; 6-phosphofructokinase 2: pfkB.
- myo-Inositol 4-phosphate <=> myo-Inositol. myo-Inositol 4-phosphate + H2O <=> myo-Inositol + Orthophosphate (R01186, EC 3.1.3.25). Catalysed by myo-inositol-1(or 4)-monophosphatase: suhB.
- Glycerone <=> Glycerone phosphate. Phosphoenolpyruvate + Glycerone <=> Pyruvate + Glycerone phosphate (R01012, EC 2.7.1.121). Catalysed by phosphoenolpyruvate---glycerone phosphotransferase subunit DhaK: dhaK (SFxv_1374); phosphoenolpyruvate---glycerone phosphotransferase subunit DhaL: dhaL (SFxv_1373); phosphoenolpyruvate---glycerone phosphotransferase subunit DhaM: dhaM (SFxv_1372).
- 4-Aminobutyraldehyde <=> 4-Aminobutanoate. 4-Aminobutyraldehyde + NAD+ + H2O <=> 4-Aminobutanoate + NADH + H+ (R02549, EC 1.2.1.19). Catalysed by aminobutyraldehyde dehydrogenase: ydcW.
- Putrescine <=> N-Acetylputrescine. Acetyl-CoA + Putrescine <=> CoA + N-Acetylputrescine (R01154, EC 2.3.1.57). Catalysed by diamine N-acetyltransferase: speG (SFxv_1792).
- Putrescine <=> 4-Aminobutyraldehyde. Putrescine + 2-Oxoglutarate <=> 4-Aminobutyraldehyde + L-Glutamate (R01155, EC 2.6.1.82). Catalysed by putrescine aminotransferase: ygjG.
- 3,4-Dihydroxymandelaldehyde <=> 3,4-Dihydroxyphenylethyleneglycol. 3,4-Dihydroxyphenylethyleneglycol + NAD+ <=> 3,4-Dihydroxymandelaldehyde + NADH + H+ (R04880, EC 1.1.1.1). Catalysed by acetaldehyde dehydrogenase / alcohol dehydrogenase: adhE; alcohol dehydrogenase, propanol-preferring: adhP; alcohol dehydrogenase: yiaY (SFxv_3953).
- 3'-Phosphoadenylyl sulfate <=> Adenylyl sulfate. 3'-Phosphoadenylyl sulfate + H2O <=> Adenylyl sulfate + Orthophosphate (R00508, EC 3.1.3.7). Catalysed by 3'(2'), 5'-bisphosphate nucleotidase: cysQ (SFxv_4661).
- Galactitol <=> Galactitol 1-phosphate. Galactitol + Protein N(pi)-phospho-L-histidine <=> Galactitol 1-phosphate + Protein histidine (R05570, EC 2.7.1.200). Catalysed by galactitol PTS system EIIA component: gatA (SFxv_2385); galactitol PTS system EIIB component: gatB (SFxv_2384); galactitol PTS system EIIC component: gatC (SFxv_2383).
- Galactitol 1-phosphate <=> D-Tagatose 6-phosphate. Galactitol 1-phosphate + NAD+ <=> D-Tagatose 6-phosphate + NADH + H+ (R05571, EC 1.1.1.251). Catalysed by galactitol-1-phosphate 5-dehydrogenase: gatD (SFxv_2380).
- D-Galactose <=> D-Tagatose (R13545, EC 5.3.1.4). Catalysed by L-arabinose isomerase: araA.
- Lactose <=> alpha-D-Glucose + D-Galactose. Lactose + H2O <=> alpha-D-Glucose + D-Galactose (R01678, EC 3.2.1.23). Catalysed by evolved beta-galactosidase subunit alpha: ebgA (SFxv_3423); evolved beta-galactosidase subunit beta: ebgC (SFxv_3424).
- Raffinose <=> Sucrose. Raffinose + H2O <=> D-Galactose + Sucrose (R01103, EC 3.2.1.22). Catalysed by alpha-galactosidase: melA (SFxv_4478).
- Raffinose <=> Melibiose. Raffinose + H2O <=> Melibiose + D-Fructose (R02410, EC 3.2.1.26). Catalysed by beta-fructofuranosidase: SFxv_2675.
- Melibiose <=> D-Glucose. Melibiose + H2O <=> D-Galactose + D-Glucose (R01101, EC 3.2.1.22). Catalysed by alpha-galactosidase: melA.
- Stachyose <=> D-Gal alpha 1->6D-Gal alpha 1->6D-Glucose. Stachyose + H2O <=> D-Gal alpha 1->6D-Gal alpha 1->6D-Glucose + D-Fructose (R03635, EC 3.2.1.26). Catalysed by beta-fructofuranosidase: SFxv_2675.
- D-Gal alpha 1->6D-Gal alpha 1->6D-Glucose <=> D-Galactose. D-Gal alpha 1->6D-Gal alpha 1->6D-Glucose + H2O <=> D-Galactose + Melibiose (R05549, EC 3.2.1.22). Catalysed by alpha-galactosidase: melA.
- Raffinose <=> Stachyose. Stachyose + H2O <=> Raffinose + D-Galactose (R03634, EC 3.2.1.22). Catalysed by alpha-galactosidase: melA.
- sn-Glycerol 3-phosphate <=> Glycerone phosphate. sn-Glycerol 3-phosphate + NAD+ <=> Glycerone phosphate + NADH + H+ (R00842, EC 1.1.1.94). Catalysed by glycerol-3-phosphate dehydrogenase (NAD(P)+): gpsA (SFxv_3975).
- sn-Glycerol 3-phosphate <=> Glycerone phosphate. sn-Glycerol 3-phosphate + NADP+ <=> Glycerone phosphate + NADPH + H+ (R00844, EC 1.1.1.94). Catalysed by glycerol-3-phosphate dehydrogenase (NAD(P)+): gpsA.
- sn-Glycerol 3-phosphate <=> Glycerol. ATP + Glycerol <=> ADP + sn-Glycerol 3-phosphate (R00847, EC 2.7.1.30). Catalysed by glycerol kinase: glpK (SFxv_4365).
- sn-Glycerol 3-phosphate <=> Glycerone phosphate. sn-Glycerol 3-phosphate + FAD <=> Glycerone phosphate + FADH2 (R00848, EC 1.1.5.3). Catalysed by glycerol-3-phosphate dehydrogenase: glpA (SFxv_2564), glpD (SFxv_3764); glycerol-3-phosphate dehydrogenase subunit B: glpB (SFxv_2565); glycerol-3-phosphate dehydrogenase subunit C: glpC (SFxv_2566).
- 1-Organyl-2-lyso-sn-glycero-3-phosphocholine <=> 1-Radyl-2-acyl-sn-glycero-3-phosphocholine. 1-Radyl-2-acyl-sn-glycero-3-phosphocholine + H2O <=> 1-Organyl-2-lyso-sn-glycero-3-phosphocholine + Carboxylate (R07387, EC 3.1.1.4). Catalysed by phospholipase A1/A2: pldA.
- 1,2-Diacyl-sn-glycerol <=> Phosphatidate. ATP + 1,2-Diacyl-sn-glycerol <=> ADP + Phosphatidate (R02240, EC 2.7.1.107). Catalysed by diacylglycerol kinase (ATP): dgkA (SFxv_4539).
- N-Acetyl-D-glucosamine 6-phosphate <=> D-Glucosamine 6-phosphate. N-Acetyl-D-glucosamine 6-phosphate + H2O <=> D-Glucosamine 6-phosphate + Acetate (R02059, EC 3.5.1.25). Catalysed by N-acetylglucosamine-6-phosphate deacetylase: nagA (SFxv_0681).
- N-Acetyl-D-glucosamine 6-phosphate <=> N-Acetyl-D-mannosamine 6-phosphate (R02087, EC 5.1.3.9). Catalysed by N-acylglucosamine-6-phosphate 2-epimerase: nanE (SFxv_3571).
- N-Acetyl-D-glucosamine 6-phosphate <=> N-Acetylmuramic acid 6-phosphate. (R)-Lactate + N-Acetyl-D-glucosamine 6-phosphate <=> N-Acetylmuramic acid 6-phosphate + H2O (R08555, EC 4.2.1.126). Catalysed by N-acetylmuramic acid 6-phosphate etherase: murQ (SFxv_2732).
- Ethylene glycol <=> Glycolaldehyde. Ethylene glycol + NAD+ <=> Glycolaldehyde + NADH + H+ (R01781, EC 1.1.1.77). Catalysed by lactaldehyde reductase: fucO (SFxv_3085).
- Phytic acid <=> Inositol 1,2,3,5,6-pentakisphosphate. Phytic acid + H2O <=> Inositol 1,2,3,5,6-pentakisphosphate + Orthophosphate (R03372, EC 3.1.3.26). Catalysed by 4-phytase / acid phosphatase: appA.
- Lactosylceramide <=> Globotriaosylceramide. H2O + Globotriaosylceramide <=> D-Galactose + Lactosylceramide (R05961, EC 3.2.1.22). Catalysed by alpha-galactosidase: melA.
- 5-Dehydro-4-deoxy-D-glucuronate <=> (4S)-4,6-Dihydroxy-2,5-dioxohexanoate (R04383, EC 5.3.1.17). Catalysed by 4-deoxy-L-threo-5-hexosulose-uronate ketol-isomerase: kduI (SFxv_3127).
- Ethanolamine <=> Acetaldehyde. Ethanolamine <=> Acetaldehyde + Ammonia (R00749, EC 4.3.1.7). Catalysed by ethanolamine utilization protein EutA: eutQ (SFxv_2756).
- CDP-diacylglycerol <=> Phosphatidylglycerophosphate. CDP-diacylglycerol + sn-Glycerol 3-phosphate <=> CMP + Phosphatidylglycerophosphate (R01801, EC 2.7.8.5). Catalysed by CDP-diacylglycerol---glycerol-3-phosphate 3-phosphatidyltransferase: pgsA (SFxv_2184).
- Phosphatidylglycerophosphate <=> Phosphatidylglycerol. Phosphatidylglycerophosphate + H2O <=> Phosphatidylglycerol + Orthophosphate (R02029, EC 3.1.3.27). Catalysed by phosphatidylglycerophosphatase A: pgpA (SFxv_0395); phosphatidylglycerophosphatase B: pgpB (SFxv_1453).
- Cardiolipin <=> Phosphatidylglycerol. 2 Phosphatidylglycerol <=> Cardiolipin + Glycerol (R07390, EC 2.7.8.-). Catalysed by cardiolipin synthase A/B: ybhO (SFxv_0805), cls (SFxv_1423).
- Cardiolipin <=> Phosphatidylglycerol. Phosphatidylglycerol + Phosphatidylethanolamine <=> Cardiolipin + Ethanolamine (R11062, EC 2.7.8.-). Catalysed by cardiolipin synthase C: ymdC (SFxv_1184).
- D-Glucose 6-phosphate <=> D-Glucose. ATP + D-Glucose <=> ADP + D-Glucose 6-phosphate (R00299, EC 2.7.1.2). Catalysed by glucokinase: glk.
- D-Glucose 6-phosphate <=> D-Fructose 6-phosphate (R00771, EC 5.3.1.9). Catalysed by glucose-6-phosphate isomerase: pgi.
- Glutathione <=> Cys-Gly. Glutathione + H2O <=> Cys-Gly + L-Glutamate (R00494, EC 3.4.19.13). Catalysed by gamma-glutamyltranspeptidase / glutathione hydrolase: ggt (SFxv_3781).
- Cys-Gly <=> Glycine + L-Cysteine. Cys-Gly + H2O <=> L-Cysteine + Glycine (R00899, EC 3.4.11.1, 3.4.11.2, 3.4.11.23, 3.4.13.-). Catalysed by leucyl aminopeptidase: pepA (SFxv_4612); aminopeptidase N: pepN (SFxv_1004); dipeptidase D: pepD (SFxv_0302); PepB aminopeptidase: pepB (SFxv_2826).
- Glutathione <=> (5-L-Glutamyl)-L-amino acid. Glutathione + L-Amino acid <=> Cys-Gly + (5-L-Glutamyl)-L-amino acid (R01262, EC 2.3.2.2). Catalysed by gamma-glutamyltranspeptidase / glutathione hydrolase: ggt.
- Glutathione <=> R-S-Glutathione. RX + Glutathione <=> Halide + R-S-Glutathione (R03522, EC 2.5.1.18). Catalysed by glutathione S-transferase: yliJ (SFxv_0858), gst (SFxv_1862), yfcF (SFxv_2622).
- R-S-Glutathione <=> R-S-Cysteinylglycine. R-S-Glutathione + H2O <=> R-S-Cysteinylglycine + L-Glutamate (R03916, EC 2.3.2.2). Catalysed by gamma-glutamyltranspeptidase / glutathione hydrolase: ggt.
- R-S-Cysteinylglycine <=> S-Substituted L-cysteine. R-S-Cysteinylglycine + H2O <=> S-Substituted L-cysteine + Glycine (R04951, EC 3.4.11.1, 3.4.11.2, 3.4.11.23, 3.4.13.-). Catalysed by leucyl aminopeptidase: pepA; aminopeptidase N: pepN; dipeptidase D: pepD; PepB aminopeptidase: pepB.
- Glutathione disulfide <=> Glutathione. 2 Glutathione + NADP+ <=> Glutathione disulfide + NADPH + H+ (R00115, EC 1.8.1.7). Catalysed by glutathione reductase (NADPH): gor (SFxv_3848).
- Glutathione <=> 5-Oxoproline + Cys-Gly. Glutathione <=> Cys-Gly + 5-Oxoproline (R11861, EC 4.3.2.7). Catalysed by glutathione-specific gamma-glutamylcyclotransferase: chaC (SFxv_1393).
- Glutathione disulfide <=> Glutathione. Hydrogen peroxide + 2 Glutathione <=> Glutathione disulfide + 2 H2O (R00274, EC 1.11.1.9). Catalysed by glutathione peroxidase: btuE (SFxv_1704).
- L-Fucose <=> L-Fuculose (R03163, EC 5.3.1.25, 5.3.1.3). Catalysed by L-fucose/D-arabinose isomerase: fucI (SFxv_3089).
- L-Fuculose 1-phosphate <=> Glycerone phosphate. L-Fuculose 1-phosphate <=> Glycerone phosphate + (S)-Lactaldehyde (R02262, EC 4.1.2.17). Catalysed by L-fuculose-phosphate aldolase: fucA.
- Pyridoxal <=> Pyridoxal phosphate. Pyridoxal phosphate + H2O <=> Pyridoxal + Orthophosphate (R00173, EC 3.1.3.74). Catalysed by pyridoxal phosphatase: ybhA (SFxv_0594); sugar-phosphatase / pyridoxal phosphatase: yigL.
- (R,R)-Tartaric acid <=> Oxaloacetate. (R,R)-Tartaric acid <=> Oxaloacetate + H2O (R00339, EC 4.2.1.32). Catalysed by L(+)-tartrate dehydratase alpha subunit: ttdA (SFxv_3407); L(+)-tartrate dehydratase beta subunit: ttdB (SFxv_3408).
- 4-Hydroxy-2-oxoglutarate <=> Glyoxylate. 4-Hydroxy-2-oxoglutarate <=> Pyruvate + Glyoxylate (R00470, EC 4.1.3.42). Catalysed by 2-dehydro-3-deoxyphosphogluconate aldolase / (4S)-4-hydroxy-2-oxoglutarate aldolase: eda.
- L-Asparagine <=> L-Aspartate. ATP + L-Aspartate + Ammonia <=> AMP + Diphosphate + L-Asparagine (R00483, EC 6.3.1.1). Catalysed by aspartate--ammonia ligase: asnA (SFxv_4167).
- L-Asparagine <=> L-Aspartate. L-Asparagine + H2O <=> L-Aspartate + Ammonia (R00485, EC 3.5.1.1). Catalysed by L-asparaginase: ansA (SFxv_1642), ansB (SFxv_3233); L-asparaginase / beta-aspartyl-peptidase: iaaA (SFxv_0848).
- L-Asparagine <=> L-Aspartate. ATP + L-Aspartate + L-Glutamine + H2O <=> AMP + Diphosphate + L-Asparagine + L-Glutamate (R00578, EC 6.3.5.4). Catalysed by asparagine synthase (glutamine-hydrolysing): asnB (SFxv_0684).
- ITP <=> IDP. ITP + H2O <=> IDP + Orthophosphate (R00719, EC 3.6.1.73). Catalysed by inosine/xanthosine triphosphatase: yjjX (SFxv_4820).
- ITP <=> IMP. ITP + H2O <=> IMP + Diphosphate (R00720, EC 3.6.1.66). Catalysed by XTP/dITP diphosphohydrolase: rdgB; nucleoside triphosphate diphosphatase: mazG.
- ITP <=> IDP. ATP + IDP <=> ADP + ITP (R00722, EC 2.7.4.6). Catalysed by nucleoside-diphosphate kinase: ndk.
- Ethanol <=> Acetaldehyde. Ethanol + NADP+ <=> Acetaldehyde + NADPH + H+ (R00746, EC 1.1.1.2). Catalysed by alcohol/geraniol dehydrogenase (NADP+): SFxv_4607.
- Ethanol <=> Acetaldehyde. Ethanol + NAD+ <=> Acetaldehyde + NADH + H+ (R00754, EC 1.1.1.1). Catalysed by acetaldehyde dehydrogenase / alcohol dehydrogenase: adhE; alcohol dehydrogenase, propanol-preferring: adhP; alcohol dehydrogenase: yiaY.
- D-Ribose <=> D-Ribose 5-phosphate. ATP + D-Ribose <=> ADP + D-Ribose 5-phosphate (R01051, EC 2.7.1.15). Catalysed by ribokinase: SFxv_4180.
- ADP-ribose <=> D-Ribose 5-phosphate. ADP-ribose + H2O <=> AMP + D-Ribose 5-phosphate (R01054, EC 3.6.1.13, 3.6.1.-). Catalysed by ADP-ribose diphosphatase: nudF (SFxv_3375); ADP compounds hydrolase: nudE (SFxv_3726).
- Butanal <=> Butanoyl-CoA. Butanal + CoA + NAD+ <=> Butanoyl-CoA + NADH + H+ (R01172, EC 1.2.1.10). Catalysed by acetaldehyde dehydrogenase / alcohol dehydrogenase: adhE.
- 2-Oxosuccinamate <=> Oxaloacetate. 2-Oxosuccinamate + H2O <=> Oxaloacetate + Ammonia (R00348, EC 3.5.1.3). Catalysed by omega-amidase: yafV.
- Phenyllactate <=> Phenylpyruvate. Phenyllactate + NAD+ <=> Phenylpyruvate + NADH + H+ (R01370, EC 1.1.1.237). Catalysed by hydroxycarboxylate dehydrogenase B: ybiC (SFxv_0817).
- Phenyllactate <=> Phenylpyruvate. Phenyllactate + NADP+ <=> Phenylpyruvate + NADPH + H+ (R01371, EC 1.1.1.237). Catalysed by hydroxycarboxylate dehydrogenase B: ybiC.
- Acyl-[acyl-carrier protein] <=> trans-2,3-Dehydroacyl-[acyl-carrier protein]. Acyl-[acyl-carrier protein] + NADP+ <=> trans-2,3-Dehydroacyl-[acyl-carrier protein] + NADPH + H+ (R01404, EC 1.3.1.10). Catalysed by enoyl-[acyl-carrier protein] reductase I: fabI.
- Cob(I)alamin <=> Cobamide coenzyme. ATP + Cob(I)alamin <=> Triphosphate + Cobamide coenzyme (R01492, EC 2.5.1.17). Catalysed by cob(I)alamin adenosyltransferase: btuR.
- Deoxycytidine <=> dCMP. dCMP + H2O <=> Deoxycytidine + Orthophosphate (R01664, EC 3.1.3.5, 3.1.3.89, 3.1.3.-). Catalysed by 5'/3'-nucleotidase: surE; 5'-deoxynucleotidase: yfbR; pyrimidine 5'-nucleotidase: yjjG; 5'-nucleotidase / UDP-sugar diphosphatase: ushA.
- Pyridoxal <=> Pyridoxamine. Pyridoxamine + H2O + Oxygen <=> Pyridoxal + Ammonia + Hydrogen peroxide (R01710, EC 1.4.3.5). Catalysed by pyridoxamine 5'-phosphate oxidase: pdxH.
- Pyridoxal <=> Pyridoxine. Pyridoxine + Oxygen <=> Pyridoxal + Hydrogen peroxide (R01711, EC 1.4.3.5). Catalysed by pyridoxamine 5'-phosphate oxidase: pdxH.
- (R)-S-Lactoylglutathione <=> (R)-Lactate. (R)-S-Lactoylglutathione + H2O <=> Glutathione + (R)-Lactate (R01736, EC 3.1.2.6). Catalysed by hydroxyacylglutathione hydrolase: gloB (SFxv_0210), ycbL (SFxv_0999).
- 2-Keto-D-gluconic acid <=> D-Gluconic acid. D-Gluconic acid + NADP+ <=> 2-Keto-D-gluconic acid + NADPH + H+ (R01739, EC 1.1.1.215). Catalysed by glyoxylate/hydroxypyruvate/2-ketogluconate reductase: ghrB.
- O-Acetyl-L-homoserine <=> L-Homoserine. Acetyl-CoA + L-Homoserine <=> CoA + O-Acetyl-L-homoserine (R01776, EC 2.3.1.31). Catalysed by homoserine O-succinyltransferase/O-acetyltransferase: metA.
- Quinate <=> 3-Dehydroquinate. Quinate + NAD+ <=> 3-Dehydroquinate + NADH + H+ (R01872, EC 1.1.1.282). Catalysed by quinate/shikimate dehydrogenase: ydiB.
- Glutathionylspermidine <=> Spermidine + Glutathione. ATP + Glutathione + Spermidine <=> ADP + Orthophosphate + Glutathionylspermidine (R01917, EC 6.3.1.8). Catalysed by glutathionylspermidine amidase/synthetase: gsp (SFxv_3331).
- Glutathionylspermidine <=> Spermidine + Glutathione. Glutathionylspermidine + H2O <=> Glutathione + Spermidine (R01918, EC 3.5.1.78). Catalysed by glutathionylspermidine amidase/synthetase: gsp.
- O-Acetyl-L-homoserine <=> L-Homocysteine. O-Acetyl-L-homoserine + Thiosulfate + Thioredoxin + H+ <=> L-Homocysteine + Sulfite + Thioredoxin disulfide + Acetate (R02026). Catalysed by cystathionine gamma-synthase: metB.
- Mannitol <=> D-Mannitol 1-phosphate. D-Mannitol 1-phosphate + H2O <=> Mannitol + Orthophosphate (R02167, EC 3.1.3.22). Catalysed by mannitol-1-/sugar-/sorbitol-6-phosphatase: yfbT (SFxv_2614); mannitol-1-/sugar-/sorbitol-6-/2-deoxyglucose-6-phosphatase: yniC (SFxv_1686).
- D-Mannitol 1-phosphate <=> D-Fructose 6-phosphate. D-Mannitol 1-phosphate + NAD+ <=> D-Fructose 6-phosphate + NADH + H+ (R00758, EC 1.1.1.17). Catalysed by mannitol-1-phosphate 5-dehydrogenase: mtlD (SFxv_3961).
- Propane-1,2-diol <=> (S)-Lactaldehyde. Propane-1,2-diol + NAD+ <=> (S)-Lactaldehyde + NADH + H+ (R02257, EC 1.1.1.77). Catalysed by lactaldehyde reductase: fucO.
- (S)-Lactaldehyde <=> (S)-Lactate. (S)-Lactaldehyde + NAD+ + H2O <=> (S)-Lactate + NADH + H+ (R01446, EC 1.2.1.22). Catalysed by lactaldehyde dehydrogenase / glycolaldehyde dehydrogenase: aldA.
- Arachidonate <=> Phosphatidylcholine. Phosphatidylcholine + H2O <=> 1-Acyl-sn-glycero-3-phosphocholine + Arachidonate (R01317, EC 3.1.1.4). Catalysed by phospholipase A1/A2: pldA.
